Model Exported from COBRA Toolbox (emilpaulitz/PCM): IMP synthesis
Organism: Arabidopsis thaliana
7 reactions and 8 genes.

reaction | equation | compartment | EC | gene rule | PMID
AICARTf_h: AICAR transformylase | 10-Formyltetrahydrofolate + 5-amino-1-(5-phospho-D-ribosyl)imidazole-4-carboxamide => 5,6,7,8-Tetrahydrofolate + 5-Formamidoimidazole-4-carboxamide ribotide | chloroplast | 2.1.2.3 | LOC109845059 or lcl_NC_033799.1_prot_XP_020269836.1_206 or lcl_NC_033801.1_prot_XP_020241805.1_4324 or lcl_NC_033801.1_prot_XP_020241806.1_4325 | -
PRAGL_h: PRAM_GAR lygase | Adenosine 5-triphosphate + Glycine + 5-phospho-beta-D-ribosylaminium => Adenosine 5-diphosphate + Orthophosphate + H+, proton + 5-phosphoribosylglycineamide | chloroplast | 6.3.4.13 | LOC109824095 | -
MTHFT_h: MTHF_nfgar formyltransferase | 10-Formyltetrahydrofolate + 5-phosphoribosylglycineamide => H+, proton + 5,6,7,8-Tetrahydrofolate + 5-phosphoribosyl-formylglycinamide | chloroplast | 2.1.2.2 | LOC109846697 | -
FGAMAL_h: FGAM_L-glutamate amido-ligase | H2O, water + Adenosine 5-triphosphate + Glutamine + 5-phosphoribosyl-formylglycinamide => Adenosine 5-diphosphate + Orthophosphate + Glutamate + H+, proton + 5-phosphoribosyl-N-formyl glycineamidine | chloroplast | 6.3.5.3 | - | -
FPAL_h: 2-Formamido-5-phospo-ribosyl acetamide cyclo-ligase | Adenosine 5-triphosphate + 5-phosphoribosyl-N-formyl glycineamidine => Adenosine 5-diphosphate + Orthophosphate + H+, proton + 5-Aminoimidazole ribonucleotide | chloroplast | 6.3.3.1 | - | -
PIMCARCL_h: PIMCAR carboxy-lyase | CO2, carbon dioxide + 5-Aminoimidazole ribonucleotide => H+, proton + 5-amino-1-(5-phosphonato-D-ribosyl)imidazolium-4-carboxylate | chloroplast | 4.1.1.21 | LOC109824587 | -
SAICARS_h: SAICAR synthetase | Adenosine 5-triphosphate + Aspartate + 5-amino-1-(5-phosphonato-D-ribosyl)imidazolium-4-carboxylate => Adenosine 5-diphosphate + Orthophosphate + 2 H+, proton + (2S)-2-[5-amino-1-(5-O-phosphonato-beta-D-ribosyl)imidazole-4-carboxamido]succinate | chloroplast | 6.3.2.6 | LOC109824755 | -